One subsystem of 1298594.4 (emmamglass/ProbioticsAndWomensHealth), a genome-scale metabolic model of Veillonella denticariosi JCM 15641: 3 reactions and 5 genes.
The model file names no subsystems; reactions are grouped by the subsystem or pathway that their identifiers have in BiGG, VMH, KEGG or MetaCyc, so a group may be only a fragment of its pathway.
The model names genes by KEGG entries, such as aar:Acear_0951. These are probably homologs, not this organism's own genes.

1. rxn07486, EC 2.7.1.69
   L-Ascorbate + Protein N-pros-phosphohistidine ⇌ L-Ascorbate 6-phosphate + Protein histidine  (cytosol)
   Genes: vrm:44547418_01426 or vrm:44547418_01425 or vrm:44547418_01427

2. L-ascorbate 6-phosphate lactonase, EC 3.1.1.-
   H2O + L-Ascorbate 6-phosphate ⇌ 3-keto-L-gulonate-6-phosphate  (cytosol)
   Genes: aar:Acear_0951

3. D-Glucuronolactone:NAD+ oxidoreductase, EC 1.2.1.3
   Glucurone + 2 H2O + NAD ⇌ D-Glucarate + NADH + 3 H+  (cytosol)
   Genes: vrm:44547418_01474

Genes: vrm:44547418_01426, vrm:44547418_01425, vrm:44547418_01427, aar:Acear_0951, vrm:44547418_01474

Subsystem: Ascorbate and aldarate metabolism